479437.5 (emmamglass/Bacterial_Pathogens_GENRE_Database): Valine, leucine and isoleucine degradation
Organism: Eggerthella lenta DSM 2243
17 reactions and 18 genes.
The model file names no subsystems; reactions are grouped by the subsystem or pathway that their identifiers have in BiGG, VMH, KEGG or MetaCyc, so a group may be only a fragment of its pathway.
Identifiers like vim:GWK91_11775 are KEGG genes, often of other species, which seem to stand in for this genome's matching genes.

1. 2-Methylbutanoyl-Coa:(Acceptor) Oxidoreductase, EC 1.3.8.1, 1.3.99.12, 1.3.99.3
   2-Methylbutyryl-CoA + A <-> Tiglyl-CoA + AH2  (cytosol)
   Genes: vim:GWK91_11775 or rpt:Rpal_2429 or bts:Btus_1728 or ctc:CTC_01387 or fnu:FN1424 or shum:STHU_08880 or haln:B4589_006335 or dal:Dalk_4346 or mye:AB431_21785 or ank:AnaeK_2192

2. Unsaturated Acyl-Coa Hydratase, EC 4.2.1.17
   2-methyl-3-hydroxy-butyryl-CoA <-> H2O + Tiglyl-CoA  (cytosol)
   Genes: mphl:MPHLCCUG_01533 or aoi:AORI_2198

3. 2-methylpropanoyl-CoA:(acceptor) 2,3-oxidoreductase, EC 1.3.8.1, 1.3.99.-, 1.3.99.12
   Isobutyryl-CoA + A <-> Methacrylyl-CoA + AH2  (cytosol)
   Genes: vim:GWK91_11775 or rpt:Rpal_2429 or bts:Btus_1728 or ctc:CTC_01387 or fnu:FN1424 or shum:STHU_08880 or haln:B4589_006335 or dal:Dalk_4346 or mye:AB431_21785 or ank:AnaeK_2192

4. (S)-3-Hydroxyisobutyryl-CoA hydro-lyase, EC 4.2.1.17
   H2O + Methacrylyl-CoA <-> (S)-3-Hydroxyisobutyryl-CoA  (cytosol)
   Genes: mphl:MPHLCCUG_01533 or aoi:AORI_2198

5. Isovaleryl-Coa Dehydrogenase, EC 1.3.8.4, 1.3.99.10, 1.3.99.3
   Isovaleryl-CoA + FAD <-> Dimethylacryloyl-CoA + FADH2  (cytosol)
   Genes: rpt:Rpal_2429 or bts:Btus_1728 or haln:B4589_006335 or mye:AB431_21785

6. Enoyl-Coa Hydratase, 3-Hydroxyisovaleryl-Coa Forming, EC 4.2.1.17
   H2O + Dimethylacryloyl-CoA <-> 3-Hydroxyisovaleryl-CoA  (cytosol)
   Genes: mphl:MPHLCCUG_01533 or aoi:AORI_2198

7. (S)-Methylmalonate semialdehyde:NAD+ oxidoreductase, EC 1.2.1.3
   3-Oxo-2-methylpropanoate + H2O + NAD <-> Methylmalonate + NADH + 2 H+  (cytosol)
   Genes: ele:Elen_2479 or ele:Elen_1838

8. 3-Hydroxy-2-methylpropanoate:NAD+ oxidoreductase, EC 1.1.1.31, 1.1.1.35
   (2R)-3-hydroxy-2-methylpropanoate + NAD <-> (2S)-2-methyl-3-oxopropanoate + NADH + H+  (cytosol)
   Genes: ele:Elen_1151 or agg:C1N71_08175

9. Valine Transaminase, EC 2.6.1.42, 2.6.1.6
   2-Oxoglutarate + L-Valine <-> L-Glutamate + 3-Methyl-2-oxobutanoate  (cytosol)
   Genes: ele:Elen_0379

10. Isoleucine Transaminase, EC 2.6.1.42
   2-Oxoglutarate + L-Isoleucine <-> L-Glutamate + 3MOP  (cytosol)
   Genes: ele:Elen_0379

11. BRANCHED-CHAINAMINOTRANSFERLEU-RXN, EC 2.6.1.42, 2.6.1.6, 2.6.1.67
   2-Oxoglutarate + L-Leucine <-> L-Glutamate + 4MOP  (cytosol)
   Genes: ele:Elen_0379

12. 3-methyl-2-oxobutanoate dehydrogenase, 4-Methyl-2-oxopentanoate transforming, EC 1.2.4.4
   4MOP + TPP + H+ <-> 3-Methyl-1-hydroxybutyl-TPP + CO2  (cytosol)
   Genes: nba:CUN60_05185

13. rxn07433, EC 1.2.4.4
   Lipoamide + 3-Methyl-1-hydroxybutyl-TPP <-> S-(3-Methylbutanoyl)-dihydrolipoamide-E + TPP + H+  (cytosol)
   Genes: nba:CUN60_05185

14. rxn07435, EC 1.2.4.4
   Lipoamide + 2-Methyl-1-hydroxybutyl-TPP <-> S-(2-Methylbutanoyl)-dihydrolipoamide-E + TPP + H+  (cytosol)
   Genes: nba:CUN60_05185

15. 3-methyl-2-oxobutanoate dehydrogenase, 3-Methyl-2-oxopentanoate transforming, EC 1.2.4.4
   3MOP + TPP + H+ <-> CO2 + 2-Methyl-1-hydroxybutyl-TPP  (cytosol)
   Genes: nba:CUN60_05185

16. 3-methyl-2-oxobutanoate dehydrogenase, 2-Methyl-1-hydroxypropyl-ThPP transforming, EC 1.2.4.4
   2-Methyl-1-hydroxypropyl-TPP + Lipoamide <-> TPP + S-(2-Methylpropionyl)-dihydrolipoamide  (cytosol)
   Genes: nba:CUN60_05185

17. 3-methyl-2-oxobutanoate dehydrogenase, EC 1.2.4.4
   TPP + H+ + 3-Methyl-2-oxobutanoate <-> CO2 + 2-Methyl-1-hydroxypropyl-TPP  (cytosol)
   Genes: nba:CUN60_05185

Genes: vim:GWK91_11775, rpt:Rpal_2429, bts:Btus_1728, ctc:CTC_01387, fnu:FN1424, shum:STHU_08880, haln:B4589_006335, dal:Dalk_4346, mye:AB431_21785, ank:AnaeK_2192, ele:Elen_2479, ele:Elen_1838, ele:Elen_1151, agg:C1N71_08175, nba:CUN60_05185, mphl:MPHLCCUG_01533, aoi:AORI_2198, ele:Elen_0379